One subsystem of AGORA2 Bacillus thuringiensis serovar andalousiensis BGSC 4AW1, a genome-scale metabolic model of Bacillus thuringiensis serovar andalousiensis BGSC 4AW1, version 2.01: 9 reactions and 17 genes.

- Acetoacetate + ATP + CoA → Acetoacetyl-CoA + AMP + Diphosphate in the cytosol. Acetoacetyl Coenzyme A:Acetate Coa-Transferase (EC 6.2.1.16), encoded by (BTHUR0009_RS14090 or BTHUR0009_RS24770 or BTHUR0009_RS05205 or BTHUR0009_RS17020 or BTHUR0009_RS04335 or BTHUR0009_RS16255 or BTHUR0009_RS12510 or BTHUR0009_RS21555) and BTHUR0009_RS11485.
- 2-Oxobutanoate + CoA → Formate + Propanoyl-CoA in the cytosol. 2-Oxobutanoate formate lyase (EC 2.3.1.54), encoded by BTHUR0009_RS02330.
- H2O + Oxaloacetate + Propanoyl-CoA → 2-methylcitrate(3-) + CoA + H+ in the cytosol. 2-Methylcitrate Synthase (EC 2.3.3.5), encoded by BTHUR0009_RS10565.
- 2-methylcitrate(3-) → (Z)-but-2-ene-1,2,3-tricarboxylate + H2O in the cytosol. 2-methylcitrate dehydratase (EC 4.2.1.79), encoded by BTHUR0009_RS10560.
- (Z)-but-2-ene-1,2,3-tricarboxylate + H2O ⇌ (2S,3R)-3-hydroxybutane-1,2,3-tricarboxylate in the cytosol. 2-Methylisocitrate Dehydratase (EC 4.2.1.99), encoded by BTHUR0009_RS17080.
- (2S,3R)-3-hydroxybutane-1,2,3-tricarboxylate ⇌ Pyruvate + Succinate in the cytosol. methylisocitrate lyase (EC 4.1.3.30), encoded by BTHUR0009_RS10555.
- phosphate + Propanoyl-CoA → CoA + Propanoyl phosphate in the cytosol. Phosphate acetyltransferase (EC 2.3.1.8), encoded by BTHUR0009_RS26125.
- ADP + Propanoyl phosphate ⇌ ATP + Propionate in the cytosol. Propionate kinase (EC 2.7.2.1), encoded by BTHUR0009_RS22455.
- ATP + CoA + Propionate → ADP + phosphate + Propanoyl-CoA in the cytosol. Acetate Coenzyme A Ligase (ADP-Forming) (EC 6.2.1.13), encoded by unknown gene and BTHUR0009_RS22320.

Subsystem: Propanoate metabolism